Lysine biosynthesis in Fusobacterium mortiferum
Subsystem of Fusobacterium_mortiferum (ChildrenGutMicrobialGEMs), a genome-scale metabolic model of Fusobacterium mortiferum. It holds 7 reactions.

1. N6-Acetyl-LL-2,6-diaminoheptanedioate amidohydrolase, EC 3.5.1.47
   H2O + N-acetyl-LL-2,6-diaminopimelate <-> Acetate + LL-2,6-Diaminopimelate  (cytosol)

2. LL-2,6-Diaminoheptanedioate 2-epimerase, EC 5.1.1.7
   LL-2,6-Diaminopimelate <-> meso-2,6-Diaminopimelate  (cytosol)

3. UDP-N-acetylmuramoyl-L-alanyl-D-glutamate:meso-2,6-, EC 6.3.2.13
   ATP + meso-2,6-Diaminopimelate + UDP-N-acetylmuramoyl-L-alanyl-D-glutamate -> H+ + ADP + Phosphate + UDP-N-acetylmuramoyl-L-alanyl-D-gamma-glutamyl-meso-2-6-diaminopimelate  (cytosol)

4. UDP-N-acetylmuramoyl-L-alanyl-D-glutamyl-meso-2,6-, EC 6.3.2.10
   ATP + UDP-N-acetylmuramoyl-L-alanyl-D-gamma-glutamyl-meso-2-6-diaminopimelate + Ala-Ala -> H+ + ADP + Phosphate + UDP-N-acetylmuramoyl-L-alanyl-D-glutamyl-6-carboxy-L-lysyl-D-alanyl- D-alanine  (cytosol)

5. meso-2,6-Diaminoheptanedioate carboxy-lyase, EC 4.1.1.20
   H+ + meso-2,6-Diaminopimelate <-> CO2 + L-Lysine  (cytosol)

6. rxn03012, EC 3.5.99.-
   L-2-Amino-6-oxopimelate -> H+ + H2O + tetrahydrodipicolinate  (cytosol)
   Genes: unknown gene

7. Acetyl-CoA:L-2,3,4,5-tetrahydrodipicolinate N2-acetyltransferase, EC 2.3.1.89
   Acetyl-CoA + H2O + tetrahydrodipicolinate <-> CoA + L-2-Acetamido-6-oxopimelate  (cytosol)